Cardiolipin Biosynthesis CL(15:0/a-15:0/17:0/a-17:0) (SMP0662864)

Organism: Rattus norvegicus
Category: Metabolite Pathway / Metabolic
Propagated by homology from SMP0222350

Description:
Cardiolipin (CL) is an important component of the inner mitochondrial membrane where it constitutes about 20% of the total lipid composition. It is essential for the optimal function of numerous enzymes that are involved in mitochondrial energy metabolism (Wikipedia). Cardiolipin biosynthesis occurs mainly in the mitochondria, but there also exists an alternative synthesis route for CDP-diacylglycerol that takes place in the endoplasmic reticulum. This second route may supplement this pathway. All membrane-localized enzymes are coloured dark green in the image. First, dihydroxyacetone phosphate (or glycerone phosphate) from glycolysis is used by the cytosolic enzyme glycerol-3-phosphate dehydrogenase [NAD(+)] to synthesize sn-glycerol 3-phosphate. Second, the mitochondrial outer membrane enzyme glycerol-3-phosphate acyltransferase esterifies an acyl-group to the sn-1 position of sn-glycerol 3-phosphate to form 1-acyl-sn-glycerol 3-phosphate (lysophosphatidic acid or LPA). Third, the enzyme 1-acyl-sn-glycerol-3-phosphate acyltransferase converts LPA into phosphatidic acid (PA or 1,2-diacyl-sn-glycerol 3-phosphate) by esterifying an acyl-group to the sn-2 position of the glycerol backbone. PA is then transferred to the inner mitochondrial membrane to continue cardiolipin synthesis. Fourth, magnesium-dependent phosphatidate cytidylyltransferase catalyzes the conversion of PA into CDP-diacylglycerol. Fifth, CDP-diacylglycerol--glycerol-3-phosphate 3-phosphatidyltransferase synthesizes phosphatidylglycerophosphate (PGP). Sixth, phosphatidylglycerophosphatase and protein-tyrosine phosphatase dephosphorylates PGP to form phosphatidylglycerol (PG). Last, cardiolipin synthase catalyzes the synthesis of cardiolipin by transferring a phosphatidyl group from a second CDP-diacylglycerol to PG. It requires a divalent metal cation cofactor.

References:
PMID 15057822, PMID 22673903, PMID 15489334, PMID 15632090